Pathway: Carbon metabolism - Streptomyces cyanogenus
KEGG pathway scyg01200
Organism: Streptomyces cyanogenus (Prokaryotes > Bacteria > Actinomycetota > Streptomyces)
The steps and any description are KEGG's general ones. This genome's genes are matched to them by orthology.
Class: Pathway map

Pentose phosphate pathway (Pentose phosphate cycle) (module M00004, complete in this genome)
Step 1: beta-D-Glucose 6-phosphate => D-Glucono-1,5-lactone 6-phosphate. beta-D-Glucose 6-phosphate + NADP+ <=> D-Glucono-1,5-lactone 6-phosphate + NADPH + H+ (R02736, EC 1.1.1.363, 1.1.1.49). Catalysed by glucose-6-phosphate 1-dehydrogenase: zwf1 (S1361_10610), zwf2 (S1361_32905). Alternatively: beta-D-Glucose 6-phosphate + NAD+ <=> D-Glucono-1,5-lactone 6-phosphate + NADH + H+ (R10907, EC 1.1.1.363). Catalysed by glucose-6-phosphate 1-dehydrogenase: zwf1, zwf2.
Step 2: D-Glucono-1,5-lactone 6-phosphate => 6-Phospho-D-gluconate. D-Glucono-1,5-lactone 6-phosphate + H2O <=> 6-Phospho-D-gluconate (R02035, EC 3.1.1.31). Catalysed by 6-phosphogluconolactonase: pgl2 (S1361_10620); 6-phosphogluconolactonase: pgl3 (S1361_35055).
Step 3: 6-Phospho-D-gluconate => D-Ribulose 5-phosphate. 6-Phospho-D-gluconate + NADP+ <=> D-Ribulose 5-phosphate + CO2 + NADPH + H+ (R01528, EC 1.1.1.44). Catalysed by 6-phosphogluconate dehydrogenase: gntZ (S1361_20085), gnd (S1361_32890), gndA (S1361_34420). Alternatively: 6-Phospho-D-gluconate + NAD+ <=> D-Ribulose 5-phosphate + CO2 + NADH + H+ (R10221, EC 1.1.1.343). Catalysed by 6-phosphogluconate dehydrogenase: gntZ, gnd, gndA.
Step 4: D-Ribulose 5-phosphate <=> D-Xylulose 5-phosphate (R01529, EC 5.1.3.1). Catalysed by ribulose-phosphate 3-epimerase: rpe (S1361_08110).
Step 5: From the product of step 3: D-Ribulose 5-phosphate <=> D-Ribose 5-phosphate. D-Ribose 5-phosphate <=> D-Ribulose 5-phosphate (R01056, EC 5.3.1.6). Catalysed by ribose 5-phosphate isomerase B: lacB (S1361_03715), rpiB (S1361_14425).
Step 6: D-Ribose 5-phosphate + D-Xylulose 5-phosphate <=> Sedoheptulose 7-phosphate + D-Glyceraldehyde 3-phosphate. Sedoheptulose 7-phosphate + D-Glyceraldehyde 3-phosphate <=> D-Ribose 5-phosphate + D-Xylulose 5-phosphate (R01641, EC 2.2.1.1). Catalysed by transketolase: tkt1 (S1361_32360), tkt2 (S1361_32915), fas3 (S1361_33445).
Step 7: Sedoheptulose 7-phosphate + D-Glyceraldehyde 3-phosphate <=> D-Erythrose 4-phosphate + D-Fructose 6-phosphate (R08575, EC 2.2.1.2). Catalysed by transaldolase: tal2 (S1361_10605), tal5 (S1361_32910).
Step 8: D-Erythrose 4-phosphate + D-Xylulose 5-phosphate <=> D-Fructose 6-phosphate + D-Glyceraldehyde 3-phosphate. D-Fructose 6-phosphate + D-Glyceraldehyde 3-phosphate <=> D-Erythrose 4-phosphate + D-Xylulose 5-phosphate (R01067, EC 2.2.1.1). Catalysed by transketolase: tkt1, tkt2, fas3.
Step 9: D-Fructose 6-phosphate <=> alpha-D-Glucose 6-phosphate. alpha-D-Glucose 6-phosphate <=> D-Fructose 6-phosphate (R13199, EC 5.3.1.9). Catalysed by glucose-6-phosphate isomerase: pgi1 (S1361_10665), pgi2 (S1361_32895).
Step 10: alpha-D-Glucose 6-phosphate <=> beta-D-Glucose 6-phosphate (R02739, EC 5.3.1.9). Catalysed by glucose-6-phosphate isomerase: pgi1, pgi2.

Glycolysis (Embden-Meyerhof pathway), glucose => pyruvate (module M00001, complete in this genome)
Step 1: alpha-D-Glucose => alpha-D-Glucose 6-phosphate. ATP + alpha-D-Glucose <=> ADP + alpha-D-Glucose 6-phosphate (R01786, EC 2.7.1.2). Catalysed by glucokinase: nanK (S1361_05565), glkA1 (S1361_11705), glkA2 (S1361_18265), glkA3 (S1361_31380). Alternatively: Polyphosphate + alpha-D-Glucose <=> Polyphosphate + alpha-D-Glucose 6-phosphate (R02189, EC 2.7.1.63). Catalysed by polyphosphate glucokinase: ppgK (S1361_25130).
Step 2: alpha-D-Glucose 6-phosphate <=> D-Fructose 6-phosphate. Reaction R13199 (pgi1, pgi2), as in step 9 of module M00004.
Step 3: D-Fructose 6-phosphate => D-Fructose 1,6-bisphosphate. ATP + D-Fructose 6-phosphate <=> ADP + D-Fructose 1,6-bisphosphate (R00756, EC 2.7.1.11). Catalysed by ATP-dependent phosphofructokinase / diphosphate-dependent phosphofructokinase: pfp (S1361_06750), pfkA1 (S1361_11660), pfkA2 (S1361_26790).
Step 4: D-Fructose 1,6-bisphosphate <=> Glycerone phosphate + D-Glyceraldehyde 3-phosphate (R01068, EC 4.1.2.13). Catalysed by fructose-bisphosphate aldolase, class II: kbaY (S1361_05465), fba (S1361_21330).
Step 5: Glycerone phosphate <=> D-Glyceraldehyde 3-phosphate. D-Glyceraldehyde 3-phosphate <=> Glycerone phosphate (R01015, EC 5.3.1.1). Catalysed by triosephosphate isomerase (TIM): tpiA (S1361_10685).
Step 6: D-Glyceraldehyde 3-phosphate <=> 3-Phospho-D-glyceroyl phosphate. D-Glyceraldehyde 3-phosphate + Orthophosphate + NAD+ <=> 3-Phospho-D-glyceroyl phosphate + NADH + H+ (R01061, EC 1.2.1.12). Catalysed by glyceraldehyde 3-phosphate dehydrogenase (phosphorylating): gap1 (S1361_01870), gap2 (S1361_02660), gap3 (S1361_10695), gap4 (S1361_31910).
Step 7: 3-Phospho-D-glyceroyl phosphate <=> 3-Phospho-D-glycerate. ATP + 3-Phospho-D-glycerate <=> ADP + 3-Phospho-D-glyceroyl phosphate (R01512, EC 2.7.2.3). Catalysed by phosphoglycerate kinase: pgk (S1361_10690).
Step 8: 3-Phospho-D-glycerate <=> 2-Phospho-D-glycerate. 2-Phospho-D-glycerate <=> 3-Phospho-D-glycerate (R01518, EC 5.4.2.11). Catalysed by 2,3-bisphosphoglycerate-dependent phosphoglycerate mutase: gpmA3 (S1361_18480).
Step 9: 2-Phospho-D-glycerate <=> Phosphoenolpyruvate. 2-Phospho-D-glycerate <=> Phosphoenolpyruvate + H2O (R00658, EC 4.2.1.11). Catalysed by enolase 1/2/3: eno (S1361_16655).
Step 10: Phosphoenolpyruvate => Pyruvate. ATP + Pyruvate <=> ADP + Phosphoenolpyruvate (R00200, EC 2.7.1.40). Catalysed by pyruvate kinase: pyk1 (S1361_11065), pyk2 (S1361_26775).

Citrate cycle (TCA cycle, Krebs cycle) (module M00009, complete in this genome)
Step 1: Acetyl-CoA + Oxaloacetate <=> Citrate. Citrate + CoA <=> Acetyl-CoA + H2O + Oxaloacetate (R00351, EC 2.3.3.1). Catalysed by citrate synthase: gltA2 (S1361_15020), citA1 (S1361_17830), citZ (S1361_28955), citA2 (S1361_28960).
Step 2: Citrate => Isocitrate. Citrate <=> cis-Aconitate + H2O (R01325, EC 4.2.1.3). Catalysed by aconitate hydratase A / 2-methylisocitrate dehydratase: acnA (S1361_30035). Then: Isocitrate <=> cis-Aconitate + H2O (R01900, EC 4.2.1.3). Catalysed by aconitate hydratase A / 2-methylisocitrate dehydratase: acnA. Alternatively: Citrate <=> Isocitrate (R01324, EC 4.2.1.3). Catalysed by aconitate hydratase A / 2-methylisocitrate dehydratase: acnA.
Step 3: Isocitrate => 2-Oxoglutarate. Isocitrate + NADP+ <=> Oxalosuccinate + NADPH + H+ (R01899, EC 1.1.1.42). Catalysed by isocitrate dehydrogenase: icd (S1361_33825). Then: Oxalosuccinate <=> 2-Oxoglutarate + CO2 (R00268, EC 1.1.1.42). Catalysed by isocitrate dehydrogenase: icd. Alternatively: Isocitrate + NADP+ <=> 2-Oxoglutarate + CO2 + NADPH + H+ (R00267, EC 1.1.1.42). Catalysed by isocitrate dehydrogenase: icd.
Step 4: 2-Oxoglutarate + Enzyme N6-(lipoyl)lysine => [Dihydrolipoyllysine-residue succinyltransferase] S-succinyldihydrolipoyllysine. 2-Oxoglutarate + Thiamin diphosphate <=> 3-Carboxy-1-hydroxypropyl-ThPP + CO2 (R00621, EC 1.2.4.2). Catalysed by multifunctional 2-oxoglutarate metabolism enzyme: kgd (S1361_26110). Then: 3-Carboxy-1-hydroxypropyl-ThPP + Enzyme N6-(lipoyl)lysine <=> [Dihydrolipoyllysine-residue succinyltransferase] S-succinyldihydrolipoyllysine + Thiamin diphosphate (R03316, EC 1.2.4.2). Catalysed by multifunctional 2-oxoglutarate metabolism enzyme: kgd. Alternatively: 2-Oxoglutarate + Enzyme N6-(lipoyl)lysine <=> [Dihydrolipoyllysine-residue succinyltransferase] S-succinyldihydrolipoyllysine + CO2 (R01700, EC 1.2.4.2). Catalysed by multifunctional 2-oxoglutarate metabolism enzyme: kgd.
Step 5: [Dihydrolipoyllysine-residue succinyltransferase] S-succinyldihydrolipoyllysine => Succinyl-CoA + Enzyme N6-(dihydrolipoyl)lysine. Succinyl-CoA + Enzyme N6-(dihydrolipoyl)lysine <=> CoA + [Dihydrolipoyllysine-residue succinyltransferase] S-succinyldihydrolipoyllysine (R02570, EC 2.3.1.61). Catalysed by multifunctional 2-oxoglutarate metabolism enzyme: kgd.
Step 6: Enzyme N6-(dihydrolipoyl)lysine => Enzyme N6-(lipoyl)lysine. Enzyme N6-(dihydrolipoyl)lysine + NAD+ <=> Enzyme N6-(lipoyl)lysine + NADH + H+ (R07618, EC 1.8.1.4). Catalysed by dihydrolipoyl dehydrogenase: pdhD (S1361_11965), lpd (S1361_30465).
* Alternative to steps 4-5: 2-Oxoglutarate <=> Succinyl-CoA. 2 Reduced ferredoxin + Succinyl-CoA + CO2 + 2 H+ <=> 2 Oxidized ferredoxin + 2-Oxoglutarate + CoA (R01197, EC 1.2.7.11, 1.2.7.3). Catalysed by 2-oxoglutarate/2-oxoacid ferredoxin oxidoreductase subunit alpha: korA (S1361_23110); 2-oxoglutarate/2-oxoacid ferredoxin oxidoreductase subunit beta: korB (S1361_23105).
Step 7: Succinyl-CoA <=> Succinate. ATP + Succinate + CoA <=> ADP + Orthophosphate + Succinyl-CoA (R00405, EC 6.2.1.5). Catalysed by succinyl-CoA synthetase alpha subunit: sucD (S1361_23995); succinyl-CoA synthetase beta subunit: sucC (S1361_23990).
Step 8: Succinate <=> Fumarate. Quinone + Succinate <=> Hydroquinone + Fumarate (R02164, EC 1.3.5.1). Catalysed by succinate dehydrogenase flavoprotein subunit: sdhA (S1361_24235), frdA1 (S1361_25215), frdA2 (S1361_34655); succinate dehydrogenase iron-sulfur subunit: sdhB1 (S1361_24230), sdhB2 (S1361_25210), frdB (S1361_34660); succinate dehydrogenase cytochrome b subunit: S1361_24245, S1361_34650; succinate dehydrogenase membrane anchor subunit: S1361_24240.
Step 9: Fumarate <=> (S)-Malate. (S)-Malate <=> Fumarate + H2O (R01082, EC 4.2.1.2). Catalysed by fumarate hydratase, class I: fumB (S1361_25080); fumarate hydratase, class II: fumC (S1361_25075).
Step 10: (S)-Malate <=> Oxaloacetate. (S)-Malate + NAD+ <=> Oxaloacetate + NADH + H+ (R00342, EC 1.1.1.37). Catalysed by malate dehydrogenase: mdh (S1361_24055).

Glycine cleavage system (module M00621, complete in this genome)
Step 1: Glycine + Lipoylprotein <=> [Protein]-S8-aminomethyldihydrolipoyllysine + CO2 (R03425, EC 1.4.4.2). Catalysed by glycine cleavage system P protein (glycine dehydrogenase): gcvP (S1361_07580).
Step 2: [Protein]-S8-aminomethyldihydrolipoyllysine + Tetrahydrofolate <=> Dihydrolipoylprotein + 5,10-Methylenetetrahydrofolate + Ammonia (R04125, EC 2.1.2.10). Catalysed by glycine cleavage system T protein (aminomethyltransferase): gcvT2 (S1361_27095).
Step 3: Dihydrolipoylprotein => Lipoylprotein. Dihydrolipoylprotein + NAD+ <=> Lipoylprotein + NADH + H+ (R03815, EC 1.8.1.4). Catalysed by dihydrolipoyl dehydrogenase: pdhD, lpd.
Step 4: From the substrate of step 2: Glycine + Tetrahydrofolate => Ammonia + 5,10-Methylenetetrahydrofolate. Glycine + Tetrahydrofolate + NAD+ <=> 5,10-Methylenetetrahydrofolate + Ammonia + CO2 + NADH + H+ (R01221, EC 1.4.1.27). Catalysed by glycine cleavage system P protein (glycine dehydrogenase): gcvP; dihydrolipoyl dehydrogenase: pdhD, lpd; glycine cleavage system T protein (aminomethyltransferase): gcvT2; glycine cleavage system H protein: gcvH (S1361_27090).

Serine biosynthesis, glycerate-3P => serine (module M00020, complete in this genome)
Step 1: 3-Phospho-D-glycerate => 3-Phosphonooxypyruvate. 3-Phospho-D-glycerate + NAD+ <=> 3-Phosphonooxypyruvate + NADH + H+ (R01513, EC 1.1.1.95). Catalysed by D-3-phosphoglycerate dehydrogenase / 2-oxoglutarate reductase: yoaD (S1361_14495), serA1 (S1361_27335).
Step 2: 3-Phosphonooxypyruvate => O-Phospho-L-serine. O-Phospho-L-serine + 2-Oxoglutarate <=> 3-Phosphonooxypyruvate + L-Glutamate (R04173, EC 2.6.1.52). Catalysed by phosphoserine aminotransferase: serC (S1361_17895).
Step 3: O-Phospho-L-serine => L-Serine. O-Phospho-L-serine + H2O <=> L-Serine + Orthophosphate (R00582, EC 3.1.3.3). Catalysed by phosphoserine phosphatase: serB1 (S1361_09940).

Propanoyl-CoA metabolism, propanoyl-CoA => succinyl-CoA (module M00741, complete in this genome)
Step 1: Propanoyl-CoA => (S)-Methylmalonyl-CoA. ATP + Propanoyl-CoA + HCO3- <=> ADP + Orthophosphate + (S)-Methylmalonyl-CoA (R01859, EC 6.4.1.3). Catalysed by acetyl-CoA/propionyl-CoA/long-chain acyl-CoA carboxylase, biotin carboxylase, biotin carboxyl carrier protein: accC (S1361_24570); propionyl-CoA/long-chain acyl-CoA carboxylase carboxyl transferase subunit: accD1 (S1361_24590); acyl-CoA carboxylase epsilon subunit: S1361_24585.
Step 2: (S)-Methylmalonyl-CoA => (R)-Methylmalonyl-CoA. (R)-Methylmalonyl-CoA <=> (S)-Methylmalonyl-CoA (R02765, EC 5.1.99.1). Catalysed by methylmalonyl-CoA/ethylmalonyl-CoA epimerase: S1361_26660.
Step 3: (R)-Methylmalonyl-CoA <=> Succinyl-CoA (R00833, EC 5.4.99.2). Catalysed by methylmalonyl-CoA mutase: mutB (S1361_29535), mutA (S1361_29540); methylmalonyl-CoA mutase, N-terminal domain: scpA3 (S1361_24325); methylmalonyl-CoA mutase, C-terminal domain: scpA5 (S1361_29945).

Phosphate acetyltransferase-acetate kinase pathway, acetyl-CoA => acetate (module M00579, complete in this genome)
Step 1: Acetyl-CoA <=> Acetyl phosphate. Acetyl-CoA + Orthophosphate <=> CoA + Acetyl phosphate (R00230, EC 2.3.1.8). Catalysed by phosphate acetyltransferase: pta (S1361_26785).
Step 2: Acetyl phosphate <=> Acetate. ATP + Acetate <=> ADP + Acetyl phosphate (R00315, EC 2.7.2.1). Catalysed by acetate kinase: ackA (S1361_26780).

Reductive pentose phosphate cycle (Calvin cycle) (module M00165, partly present)
Step 1: CO2 + D-Ribulose 1,5-bisphosphate => 3-Phospho-D-glycerate. Reaction R00024. No gene is listed for this step.
Step 2: 3-Phospho-D-glycerate <=> 3-Phospho-D-glyceroyl phosphate. Reaction R01512 (pgk), as in step 7 of module M00001.
Step 3: 3-Phospho-D-glyceroyl phosphate <=> D-Glyceraldehyde 3-phosphate. Reaction R01061 (gap1, gap2, gap3, gap4), as in step 6 of module M00001.
Step 4: D-Glyceraldehyde 3-phosphate <=> Glycerone phosphate. Reaction R01015 (tpiA), as in step 5 of module M00001.
Step 5: D-Glyceraldehyde 3-phosphate + Glycerone phosphate <=> D-Fructose 1,6-bisphosphate. Reaction R01068 (kbaY, fba), as in step 4 of module M00001.
Step 6: D-Fructose 1,6-bisphosphate => D-Fructose 6-phosphate. D-Fructose 1,6-bisphosphate + H2O <=> D-Fructose 6-phosphate + Orthophosphate (R00762, EC 3.1.3.11). Catalysed by fructose-1,6-bisphosphatase II: glpX (S1361_25100).
Step 7: D-Fructose 6-phosphate + D-Glyceraldehyde 3-phosphate <=> D-Erythrose 4-phosphate + D-Xylulose 5-phosphate. Reaction R01067 (tkt1, tkt2, fas3), as in step 8 of module M00004.
Step 8: D-Erythrose 4-phosphate + Glycerone phosphate => Sedoheptulose 1,7-bisphosphate. Sedoheptulose 1,7-bisphosphate <=> Glycerone phosphate + D-Erythrose 4-phosphate (R01829, EC 4.1.2.13). Catalysed by fructose-bisphosphate aldolase, class II: kbaY, fba.
Step 9: From the product of step 7: D-Erythrose 4-phosphate + D-Fructose 6-phosphate <=> Sedoheptulose 7-phosphate + D-Glyceraldehyde 3-phosphate. Reaction R08575 (tal2, tal5), as in step 7 of module M00004.
Step 10: From the product of step 8: Sedoheptulose 1,7-bisphosphate => Sedoheptulose 7-phosphate. Reaction R01845. No gene is listed for this step.
Step 11: Sedoheptulose 7-phosphate + D-Glyceraldehyde 3-phosphate <=> D-Ribose 5-phosphate + D-Xylulose 5-phosphate. Reaction R01641 (tkt1, tkt2, fas3), as in step 6 of module M00004.
Step 12: D-Ribose 5-phosphate <=> D-Ribulose 5-phosphate. Reaction R01056 (lacB, rpiB), as in step 5 of module M00004.
Step 13: From the product of step 11: D-Xylulose 5-phosphate <=> D-Ribulose 5-phosphate. Reaction R01529 (rpe), as in step 4 of module M00004.
Step 14: D-Ribulose 5-phosphate => D-Ribulose 1,5-bisphosphate. Reaction R01523. No gene is listed for this step.

Reductive citrate cycle (Arnon-Buchanan cycle) (module M00173, partly present)
Step 1: Acetyl-CoA <=> Pyruvate. 2 Reduced ferredoxin + Acetyl-CoA + CO2 + 2 H+ <=> 2 Oxidized ferredoxin + Pyruvate + CoA (R01196, EC 1.2.7.11). Catalysed by 2-oxoglutarate/2-oxoacid ferredoxin oxidoreductase subunit alpha: korA; 2-oxoglutarate/2-oxoacid ferredoxin oxidoreductase subunit beta: korB.
Step 2: Pyruvate => Phosphoenolpyruvate. ATP + Pyruvate + Orthophosphate <=> AMP + Phosphoenolpyruvate + Diphosphate (R00206, EC 2.7.9.1). Catalysed by pyruvate, orthophosphate dikinase: ppdK1 (S1361_13665), ppdK2 (S1361_31945).
Step 3: Phosphoenolpyruvate => Oxaloacetate. Orthophosphate + Oxaloacetate <=> H2O + Phosphoenolpyruvate + CO2 (R00345, EC 4.1.1.31). Catalysed by phosphoenolpyruvate carboxylase: ppc (S1361_16825).
* Alternative to steps 2-3: Pyruvate => Oxaloacetate. ATP + Pyruvate + HCO3- <=> ADP + Orthophosphate + Oxaloacetate (R00344, EC 6.4.1.1). Catalysed by pyruvate carboxylase: cfiB (S1361_35920).
Step 4: Oxaloacetate <=> (S)-Malate. Reaction R00342 (mdh), as in step 10 of module M00009.
Step 5: (S)-Malate <=> Fumarate. Reaction R01082 (fumB, fumC), as in step 9 of module M00009.
Step 6: Fumarate <=> Succinate. Reaction R02164 (sdhA, frdA1, frdA2, sdhB1, sdhB2, frdB, S1361_24245, S1361_34650, S1361_24240), as in step 8 of module M00009.
Step 7: Succinate <=> Succinyl-CoA. Reaction R00405 (sucD, sucC), as in step 7 of module M00009.
Step 8: Succinyl-CoA <=> 2-Oxoglutarate. Reaction R01197 (korA, korB), as in the alternative to steps 4-5 of module M00009.
Step 9: 2-Oxoglutarate <=> Isocitrate. Reaction R00267 (icd), as in step 3 of module M00009.
Step 10: Isocitrate => cis-Aconitate. Reaction R01900 (acnA), as in step 2 of module M00009.
Step 11: cis-Aconitate => Citrate. Reaction R01325 (acnA), as in step 2 of module M00009.
Step 12: Citrate => (3S)-Citryl-CoA. Reaction R01322. No gene is listed for this step.
Step 13: (3S)-Citryl-CoA => Oxaloacetate + Acetyl-CoA. Reaction R00354. No gene is listed for this step.

Semi-phosphorylative Entner-Doudoroff pathway, gluconate => glycerate-3P (module M00308, partly present)
Step 1: D-Gluconic acid => 2-Dehydro-3-deoxy-D-gluconate. Reaction R01538. No gene is listed for this step.
Step 2: 2-Dehydro-3-deoxy-D-gluconate => 2-Dehydro-3-deoxy-6-phospho-D-gluconate. ATP + 2-Dehydro-3-deoxy-D-gluconate <=> ADP + 2-Dehydro-3-deoxy-6-phospho-D-gluconate (R01541, EC 2.7.1.45). Catalysed by 2-dehydro-3-deoxygluconokinase: kdgK2 (S1361_24830).
Step 3: 2-Dehydro-3-deoxy-6-phospho-D-gluconate <=> D-Glyceraldehyde 3-phosphate + Pyruvate (R05605, EC 4.1.2.14). Catalysed by 2-dehydro-3-deoxyphosphogluconate aldolase / (4S)-4-hydroxy-2-oxoglutarate aldolase: eda (S1361_12700).
Step 4: D-Glyceraldehyde 3-phosphate <=> 3-Phospho-D-glyceroyl phosphate. Reaction R01061 (gap1, gap2, gap3, gap4), as in step 6 of module M00001.
Step 5: 3-Phospho-D-glyceroyl phosphate <=> 3-Phospho-D-glycerate. Reaction R01512 (pgk), as in step 7 of module M00001.

Further reactions
* Acetyl-CoA => Malonyl-CoA. ATP + Acetyl-CoA + HCO3- <=> ADP + Orthophosphate + Malonyl-CoA (R00742, EC 6.4.1.2). Catalysed by acetyl-CoA/propionyl-CoA/long-chain acyl-CoA carboxylase, biotin carboxylase, biotin carboxyl carrier protein: accC.
* 3-Hydroxypropionyl-CoA => Propenoyl-CoA. 3-Hydroxypropionyl-CoA <=> Propenoyl-CoA + H2O (R03045, EC 4.2.1.17). Catalysed by 3-hydroxyacyl-CoA dehydrogenase / enoyl-CoA hydratase / 3-hydroxybutyryl-CoA epimerase: fadJ2 (S1361_33155).
* Crotonoyl-CoA <=> (S)-3-Hydroxybutanoyl-CoA. (S)-3-Hydroxybutanoyl-CoA <=> Crotonoyl-CoA + H2O (R03026, EC 4.2.1.17). Catalysed by 3-hydroxyacyl-CoA dehydrogenase / enoyl-CoA hydratase / 3-hydroxybutyryl-CoA epimerase: fadJ2.
* (S)-3-Hydroxybutanoyl-CoA <=> Acetoacetyl-CoA. (S)-3-Hydroxybutanoyl-CoA + NAD+ <=> Acetoacetyl-CoA + NADH + H+ (R01975, EC 1.1.1.35). Catalysed by 3-hydroxyacyl-CoA dehydrogenase / enoyl-CoA hydratase / 3-hydroxybutyryl-CoA epimerase: fadJ2.
* Acetoacetyl-CoA <=> Acetyl-CoA. 2 Acetyl-CoA <=> CoA + Acetoacetyl-CoA (R00238, EC 2.3.1.16, 2.3.1.9). Catalysed by acetyl-CoA C-acetyltransferase: fadA1 (S1361_01360), S1361_03530, pcaF1 (S1361_11145), fadA3 (S1361_12970), fadA4 (S1361_16585), S1361_26665, fadA5 (S1361_33150).
* (2S)-Ethylmalonyl-CoA <=> (2R)-Ethylmalonyl-CoA (R09979, EC 5.1.99.1). Catalysed by methylmalonyl-CoA/ethylmalonyl-CoA epimerase: S1361_26660.
* (2R)-Ethylmalonyl-CoA <=> (2S)-Methylsuccinyl-CoA (R09292, EC 5.4.99.63). Catalysed by ethylmalonyl-CoA mutase: scpA6 (S1361_32250).
* Hydrogen peroxide => Oxygen. 2 Hydrogen peroxide <=> Oxygen + 2 H2O (R00009, EC 1.11.1.6). Catalysed by catalase: bca1 (S1361_25805), bca2 (S1361_31005), katE (S1361_36030).
* Glycine => L-Serine. 5,10-Methylenetetrahydrofolate + Glycine + H2O <=> Tetrahydrofolate + L-Serine (R00945, EC 2.1.2.1). Catalysed by glycine hydroxymethyltransferase: glyA1 (S1361_20360), glyA2 (S1361_24160), glyA3 (S1361_26480), glyA4 (S1361_27085).
* (S)-Malate <=> Pyruvate. (S)-Malate + NAD+ <=> Pyruvate + CO2 + NADH + H+ (R00214, EC 1.1.1.38). Catalysed by malate dehydrogenase (oxaloacetate-decarboxylating): S1361_15940, S1361_26080.
* Acetate => Acetyl-CoA. ATP + Acetate + CoA <=> AMP + Diphosphate + Acetyl-CoA (R00235, EC 6.2.1.1). Catalysed by acetyl-CoA synthetase: acsA2 (S1361_21680), acsA3 (S1361_30970).
* 10-Formyltetrahydrofolate => 5,10-Methenyltetrahydrofolate. 5,10-Methenyltetrahydrofolate + H2O <=> 10-Formyltetrahydrofolate + H+ (R01655, EC 3.5.4.9). Catalysed by methylenetetrahydrofolate dehydrogenase (NADP+) / methenyltetrahydrofolate cyclohydrolase: folD1 (S1361_24030), folD2 (S1361_35545).
* 5,10-Methenyltetrahydrofolate => 5,10-Methylenetetrahydrofolate. 5,10-Methylenetetrahydrofolate + NADP+ <=> 5,10-Methenyltetrahydrofolate + NADPH (R01220, EC 1.5.1.5). Catalysed by methylenetetrahydrofolate dehydrogenase (NADP+) / methenyltetrahydrofolate cyclohydrolase: folD1, folD2.
* 5,10-Methylenetetrahydrofolate => 5-Methyltetrahydrofolate. 5-Methyltetrahydrofolate + NAD+ <=> 5,10-Methylenetetrahydrofolate + NADH + H+ (R07168, EC 1.5.1.54). Catalysed by methylenetetrahydrofolate reductase (NADH): metF (S1361_11580), S1361_32190.
* Propanoyl-CoA => Propenoyl-CoA. Propanoyl-CoA + Oxygen <=> Propenoyl-CoA + Hydrogen peroxide (R12356, EC 1.3.3.6). Catalysed by acyl-CoA oxidase: S1361_29265.
* 3-Oxopropanoate => Acetyl-CoA. 3-Oxopropanoate + CoA + NAD+ <=> Acetyl-CoA + CO2 + NADH + H+ (R00705, EC 1.2.1.18, 1.2.1.27). Catalysed by malonate-semialdehyde dehydrogenase (acetylating) / methylmalonate-semialdehyde dehydrogenase: mmsA (S1361_14975).
* 3-Oxopropanoate => Acetyl-CoA. 3-Oxopropanoate + CoA + NADP+ <=> Acetyl-CoA + CO2 + NADPH + H+ (R00706, EC 1.2.1.18). Catalysed by malonate-semialdehyde dehydrogenase (acetylating) / methylmalonate-semialdehyde dehydrogenase: mmsA.
* O-Acetyl-L-serine + Hydrogen sulfide => L-Cysteine. O-Acetyl-L-serine + Hydrogen sulfide <=> L-Cysteine + Acetate (R00897, EC 2.5.1.47). Catalysed by cysteine synthase: sbnA1 (S1361_05380).
* D-Ribose 5-phosphate <=> 5-Phospho-alpha-D-ribose 1-diphosphate. ATP + D-Ribose 5-phosphate <=> AMP + 5-Phospho-alpha-D-ribose 1-diphosphate (R01049, EC 2.7.6.1). Catalysed by ribose-phosphate pyrophosphokinase: prs (S1361_16805).
* 2-Oxoglutarate <=> L-Glutamate. L-Glutamate + NADP+ + H2O <=> 2-Oxoglutarate + Ammonia + NADPH + H+ (R00248, EC 1.4.1.3). Catalysed by glutamate dehydrogenase (NAD(P)+): rocG (S1361_31470).
* L-Glutamate => L-threo-3-Methylaspartate. L-threo-3-Methylaspartate <=> L-Glutamate (R00262, EC 5.4.99.1). Catalysed by methylaspartate mutase sigma subunit: S1361_29195; methylaspartate mutase epsilon subunit: glmE (S1361_29190).
* (Z)-But-2-ene-1,2,3-tricarboxylate <=> (2S,3R)-3-Hydroxybutane-1,2,3-tricarboxylate. (2S,3R)-3-Hydroxybutane-1,2,3-tricarboxylate <=> (Z)-But-2-ene-1,2,3-tricarboxylate + H2O (R04425, EC 4.2.1.99). Catalysed by aconitate hydratase A / 2-methylisocitrate dehydratase: acnA.
* (S)-Malate <=> Acetyl-CoA + Glyoxylate. (S)-Malate + CoA <=> Acetyl-CoA + H2O + Glyoxylate (R00472, EC 2.3.3.9). Catalysed by malate synthase: aceB (S1361_31205).
* Pyruvate => Acetyl-CoA. Pyruvate + CoA + NAD+ <=> Acetyl-CoA + CO2 + NADH + H+ (R00209, EC 1.2.1.104). Catalysed by pyruvate dehydrogenase E1 component: aceE1 (S1361_11980), aceE2 (S1361_13170); dihydrolipoyl dehydrogenase: pdhD, lpd; pyruvate dehydrogenase E2 component (dihydrolipoyllysine-residue acetyltransferase): dlaT (S1361_11970).
* Butanoyl-CoA => Crotonoyl-CoA. Butanoyl-CoA + FAD <=> FADH2 + Crotonoyl-CoA (R01175, EC 1.3.3.6). Catalysed by acyl-CoA oxidase: S1361_29265.
* Crotonoyl-CoA => Butanoyl-CoA. Butanoyl-CoA + NADP+ <=> Crotonoyl-CoA + NADPH + H+ (R09738, EC 1.3.1.86). Catalysed by crotonyl-CoA reductase: ccrA2 (S1361_04920), ccr2 (S1361_32255).
* (S)-3-Hydroxybutanoyl-CoA <=> Acetoacetyl-CoA. (S)-3-Hydroxybutanoyl-CoA + NADP+ <=> Acetoacetyl-CoA + NADPH + H+ (R01976, EC 1.1.1.157). Catalysed by 3-hydroxybutyryl-CoA dehydrogenase: fadB1 (S1361_04945), fadB2 (S1361_08815), paaH (S1361_20570), mmgB1 (S1361_26585), mmgB2 (S1361_32265).
* 2-Oxoglutarate => Succinyl-CoA. 2-Oxoglutarate + CoA + NAD+ <=> Succinyl-CoA + CO2 + NADH + H+ (R08549, EC 1.2.1.105). Catalysed by dihydrolipoyl dehydrogenase: pdhD, lpd; multifunctional 2-oxoglutarate metabolism enzyme: kgd.
* alpha-D-Glucose 6-phosphate <=> beta-D-Fructose 6-phosphate (R02740, EC 5.3.1.9). Catalysed by glucose-6-phosphate isomerase: pgi1, pgi2.
* L-Serine => Ammonia + Pyruvate. L-Serine <=> Pyruvate + Ammonia (R00220, EC 4.3.1.17, 4.3.1.19). Catalysed by L-serine dehydratase: tdcG (S1361_27080); threonine dehydratase: psdht (S1361_03170), tdcB2 (S1361_24700).
* Ammonia => Carbamoyl phosphate. ATP + Ammonia + HCO3- <=> ADP + Carbamoyl phosphate + H2O (R00150, EC 2.7.2.2). Catalysed by carbamate kinase: arcC1 (S1361_31875).
* Formate => CO2. Formate + NAD+ <=> H+ + CO2 + NADH (R00519, EC 1.17.1.9). Catalysed by formate dehydrogenase major subunit: fdhA2 (S1361_02565), fdoG (S1361_02570); formate dehydrogenase iron-sulfur subunit: fdnH (S1361_02555); formate dehydrogenase subunit gamma: fdnI (S1361_09285).
* D-Gluconic acid => 6-Phospho-D-gluconate. ATP + D-Gluconic acid <=> ADP + 6-Phospho-D-gluconate (R01737, EC 2.7.1.12). Catalysed by gluconokinase: gntK (S1361_09275).
* Formaldehyde => Formate. Formaldehyde + NAD+ + H2O <=> Formate + NADH + H+ (R00604, EC 1.2.1.46). Catalysed by glutathione-independent formaldehyde dehydrogenase: fdhA1 (S1361_01855), fdhA3 (S1361_21065).
* Formaldehyde => Formate. S-(Hydroxymethyl)glutathione + NAD+ <=> S-Formylglutathione + NADH + H+ (R06983, EC 1.1.1.284). Catalysed by S-(hydroxymethyl)glutathione dehydrogenase / alcohol dehydrogenase: S1361_09430, S1361_12735.

Modules complete in this genome
* Serine biosynthesis, glycerate-3P => serine (M00020)
* Citrate cycle, first carbon oxidation, oxaloacetate => 2-oxoglutarate (M00010)
* Citrate cycle, second carbon oxidation, 2-oxoglutarate => oxaloacetate (M00011)
* Glycolysis, core module involving three-carbon compounds (M00002)
* Pentose phosphate pathway (Pentose phosphate cycle) (M00004)
* PRPP biosynthesis, ribose-5P => PRPP (M00005)
* Pentose phosphate pathway, oxidative phase, glucose-6P => ribulose-5P (M00006)
* Glycolysis (Embden-Meyerhof pathway), glucose => pyruvate (M00001)
* Pentose phosphate pathway, non-oxidative phase, fructose-6P => ribose-5P (M00007)
* Citrate cycle (TCA cycle, Krebs cycle) (M00009)
* Propanoyl-CoA metabolism, propanoyl-CoA => succinyl-CoA (M00741)
* Glycine cleavage system (M00621)
* Phosphate acetyltransferase-acetate kinase pathway, acetyl-CoA => acetate (M00579)
* CAM (Crassulacean acid metabolism), dark (M00168)
* Pyruvate oxidation, pyruvate => acetyl-CoA (M00307)
